Aminobenzoate degradation - Pseudomonas sp. NyZ201
KEGG pathway psny00627
Organism: Pseudomonas sp. NyZ201 (Prokaryotes > Bacteria > other Gammaproteobacteria > Pseudomonas)
Derived from the reference map by orthology, which does not show that the pathway is active here.
Only part of this genome's gene assignments is listed here.
Class: Metabolism > Xenobiotics biodegradation and metabolism

[Reactions]
Phenol => 4-Hydroxybenzoate. 4-Hydroxybenzoate <=> Phenol + CO2 (R01238, EC 4.1.1.61). Catalysed by flavin prenyltransferase: ubiX (ACPFMA_03480).
Benzonitrile => Benzoate. Benzonitrile + 2 H2O <=> Benzoate + Ammonia (R05591, EC 3.5.5.1). Catalysed by nitrilase: ACPFMA_14010.
Benzonitrile => Benzamide. Benzonitrile + H2O <=> Benzamide (R05596, EC 4.2.1.84). Catalysed by nitrile hydratase subunit alpha: nthA (ACPFMA_11835); nitrile hydratase subunit beta: nthB (ACPFMA_11840).
Benzamide => Benzoate. Benzamide + H2O <=> Benzoate + Ammonia (R05590, EC 3.5.1.4). Catalysed by amidase: ACPFMA_11830.

[Other genes on the map]
ACPFMA_16130: p-hydroxycinnamoyl CoA hydratase/lyase [K18383; EC 4.1.2.61]
